# Mycolic acid biosynthesis - Rhodococcus sp. DMU1
KEGG pathway rhdm00074
Organism: Rhodococcus sp. DMU1 (Prokaryotes > Bacteria > Actinomycetota > Rhodococcus)
The steps and any description are KEGG's general ones. This genome's genes are matched to them by orthology.
Only part of this genome's gene assignments is listed here.
Class: Metabolism > Lipid metabolism

[Reactions]
- Long-chain (3R)-3-hydroxyacyl-[acyl-carrier protein] => Long-chain trans-2-enoyl-[acyl-carrier protein]. Long-chain (3R)-3-hydroxyacyl-[acyl-carrier protein] <=> Long-chain trans-2-enoyl-[acyl-carrier protein] + H2O (R13260, EC 4.2.1.-). Catalysed by meromycolic acid (3R)-3-hydroxyacyl-[acyl-carrier protein] dehydratase HadB: hadB (HFP48_19545).
- Long-chain trans-2-enoyl-[acyl-carrier protein] => Long-chain acyl-[acyl-carrier protein]. Long-chain acyl-[acyl-carrier protein] + NAD+ <=> Long-chain trans-2-enoyl-[acyl-carrier protein] + NADH + H+ (R13261, EC 1.3.1.118). Catalysed by meromycolic acid enoyl-[acyl-carrier protein] reductase: fabI (HFP48_13870).
- Very-long-chain (3R)-3-hydroxyacyl-[acyl-carrier protein] => Very-long-chain trans-2-enoyl-[acyl-carrier protein]. Very-long-chain (3R)-3-hydroxyacyl-[acyl-carrier protein] <=> Very-long-chain trans-2-enoyl-[acyl-carrier protein] + H2O (R13264, EC 4.2.1.-). Catalysed by meromycolic acid (3R)-3-hydroxyacyl-[acyl-carrier protein] dehydratase HadB: hadB.
- Very-long-chain trans-2-enoyl-[acyl-carrier protein] => Very-long-chain acyl-[acyl-carrier protein]. Very-long-chain acyl-[acyl-carrier protein] + NAD+ <=> Very-long-chain trans-2-enoyl-[acyl-carrier protein] + NADH + H+ (R13265, EC 1.3.1.118). Catalysed by meromycolic acid enoyl-[acyl-carrier protein] reductase: fabI.
- Ultra-long-chain mono-unsaturated (3R)-3-hydroxyacyl-[acyl-carrier protein] => Ultra-long-chain mono-unsaturated trans-2-enoyl-[acyl-carrier protein]. Ultra-long-chain mono-unsaturated (3R)-3-hydroxyacyl-[acyl-carrier protein] <=> Ultra-long-chain mono-unsaturated trans-2-enoyl-[acyl-carrier protein] + H2O (R13268, EC 4.2.1.-). Catalysed by meromycolic acid (3R)-3-hydroxyacyl-[acyl-carrier protein] dehydratase HadB: hadB.
- Ultra-long-chain mono-unsaturated trans-2-enoyl-[acyl-carrier protein] => Ultra-long-chain mono-unsaturated acyl-[acyl-carrier protein]. Ultra-long-chain mono-unsaturated acyl-[acyl-carrier protein] + NAD+ <=> Ultra-long-chain mono-unsaturated trans-2-enoyl-[acyl-carrier protein] + NADH + H+ (R13269, EC 1.3.1.118). Catalysed by meromycolic acid enoyl-[acyl-carrier protein] reductase: fabI.
- Ultra-long-chain di-unsaturated (3R)-3-hydroxyacyl-[acyl-carrier protein] => Ultra-long-chain di-unsaturated trans-2-enoyl-[acyl-carrier protein]. Ultra-long-chain di-unsaturated (3R)-3-hydroxyacyl-[acyl-carrier protein] <=> Ultra-long-chain di-unsaturated trans-2-enoyl-[acyl-carrier protein] + H2O (R13272, EC 4.2.1.-). Catalysed by meromycolic acid (3R)-3-hydroxyacyl-[acyl-carrier protein] dehydratase HadB: hadB.
- Ultra-long-chain di-unsaturated trans-2-enoyl-[acyl-carrier protein] => Ultra-long-chain di-unsaturated acyl-[acyl-carrier protein]. Ultra-long-chain di-unsaturated acyl-[acyl-carrier protein] + NAD+ <=> Ultra-long-chain di-unsaturated trans-2-enoyl-[acyl-carrier protein] + NADH + H+ (R13273, EC 1.3.1.118). Catalysed by meromycolic acid enoyl-[acyl-carrier protein] reductase: fabI.
- Very-long-chain acyl-CoA => Very-long-chain alpha-carboxyacyl-CoA. ATP + Very-long-chain acyl-CoA + HCO3- <=> ADP + Orthophosphate + Very-long-chain alpha-carboxyacyl-CoA (R13256, EC 6.4.1.-). Catalysed by long-chain acyl-CoA carboxylase carboxyl transferase subunit: HFP48_01570.

[Modules complete in this genome]
- Mycolic acid biosynthesis, meromycolic acid + alpha-carboxyacyl-CoA + trehalose => TMM => TDM/mAGP/GMM (M00887)
- Meromycolic acid biosynthesis, initiation and elongation FAS II (KasA) (M00885)
